# De Novo Triacylglycerol Biosynthesis TG(20:4(5Z,8Z,11Z,14Z)/20:4(5Z,8Z,11Z,14Z)/24:1(15Z)) (SMP0076798, PW077814)

Organism: Bos taurus
Category: Metabolic

## Steps
1. NADH + Dihydroxyacetone phosphate + Hydrogen Ion => NAD + Glycerol 3-phosphate; catalyst: Glycerol-3-phosphate dehydrogenase [NAD(+)], cytoplasmic (GPD1)
2. Arachidonyl-CoA + Glycerol 3-phosphate => Coenzyme A + LPA(20:4(5Z,8Z,11Z,14Z)/0:0); catalyst: Dihydroxyacetone phosphate acyltransferase (GNPAT)
3. Transport: LPA(20:4(5Z,8Z,11Z,14Z)/0:0) [Mitochondrial Outer Membrane] => LPA(20:4(5Z,8Z,11Z,14Z)/0:0) [Endoplasmic Reticulum Membrane]
4. LPA(20:4(5Z,8Z,11Z,14Z)/0:0) + Arachidonyl-CoA => Coenzyme A + PA(20:4(5Z,8Z,11Z,14Z)/20:4(5Z,8Z,11Z,14Z)); catalyst: 1-acyl-sn-glycerol-3-phosphate acyltransferase alpha (AGPAT1)
5. Water + PA(20:4(5Z,8Z,11Z,14Z)/20:4(5Z,8Z,11Z,14Z)) => Phosphate + DG(20:4(5Z,8Z,11Z,14Z)/20:4(5Z,8Z,11Z,14Z)/0:0); catalyst: Lipin 1 (LPIN1)
6. Nervonoyl-CoA + DG(20:4(5Z,8Z,11Z,14Z)/20:4(5Z,8Z,11Z,14Z)/0:0) => Coenzyme A + TG(20:4(5Z,8Z,11Z,14Z)/20:4(5Z,8Z,11Z,14Z)/24:1(15Z)); catalyst: Diacylglycerol O-acyltransferase 1 (DGAT1)

## Linked pathways
Glycolysis via Dihydroxyacetone phosphate

## Proteins
Glycerol-3-phosphate dehydrogenase [NAD(+)], cytoplasmic (GPD1, Q5EA88); Dihydroxyacetone phosphate acyltransferase (GNPAT, A4IF87); Lipin 1 (LPIN1, E1BPE8); Diacylglycerol O-acyltransferase 1 (DGAT1, Q8MK44); 1-acyl-sn-glycerol-3-phosphate acyltransferase alpha (AGPAT1, Q95JH2)

## Metabolites
Arachidonyl-CoA; Coenzyme A; DG(20:4(5Z,8Z,11Z,14Z)/20:4(5Z,8Z,11Z,14Z)/0:0); Dihydroxyacetone phosphate; Glycerol 3-phosphate; Hydrogen Ion; LPA(20:4(5Z,8Z,11Z,14Z)/0:0); NAD; NADH; Nervonoyl-CoA; PA(20:4(5Z,8Z,11Z,14Z)/20:4(5Z,8Z,11Z,14Z)); Phosphate; TG(20:4(5Z,8Z,11Z,14Z)/20:4(5Z,8Z,11Z,14Z)/24:1(15Z)); Water

## Summary
A triglyceride (TG, triacylglycerol, TAG, or triacylglyceride) is an ester derived from glycerol and three fatty acids. Triglycerides are the main constituents of body fat in humans and other animals, as well as vegetable fat. They are also present in the blood to enable the bidirectional transference of adipose fat and blood glucose from the liver, and are a major component of human skin oils (Wikipedia). De novo biosynthesis of triglycerides is also known as the phosphatidic acid pathway, and it is mainly associated with the liver and adipose tissue. All membrane-localized enzymes are coloured dark green in the image. First, dihydroxyacetone phosphate (or glycerone phosphate) from glycolysis is used by the cytosolic enzyme glycerol-3-phosphate dehydrogenase [NAD(+)] to synthesize sn-glycerol 3-phosphate. Second, the mitochondrial outer membrane enzyme glycerol-3-phosphate acyltransferase esterifies an acyl-group to the sn-1 position of sn-glycerol 3-phosphate to form 1-acyl-sn-glycerol 3-phosphate (lysophosphatidic acid or LPA). The next three steps are localized to the endoplasmic reticulum membrane. The enzyme 1-acyl-sn-glycerol-3-phosphate acyltransferase converts LPA into phosphatidic acid (1,2-diacyl-sn-glycerol 3-phosphate) by esterifying an acyl-group to the sn-2 position of the glycerol backbone. Next, magnesium-dependent phosphatidate phosphatase catalyzes the conversion of phosphatidic acid into diacylglycerol. Last, the enzyme diacylglycerol O-acyltransferase synthesizes triacylglycerol from diacylglycerol and a fatty acyl-CoA.